A KEGG organism pathway
Organism: Blattabacterium sp. (Cryptocercus kyebangensis) (Prokaryotes > Bacteria > Bacteroidota > Blattabacterium)
Derived from the reference map by orthology, which does not show that the pathway is active here.

Reactions:
  Phenylpyruvate <=> L-Phenylalanine. L-Phenylalanine + 2-Oxoglutarate <=> Phenylpyruvate + L-Glutamate (R00694, EC 2.6.1.1, 2.6.1.9). Catalysed by aspartate aminotransferase: DM815_01750; histidinol-phosphate aminotransferase: hisC (DM815_02155).

The pathway described above: Phenylalanine metabolism - Blattabacterium sp. (Cryptocercus kyebangensis)
KEGG pathway blck00360
Class: Metabolism > Amino acid metabolism
